Morganella_morganii_subsp_morganii_KT (opencobra/cobratoolbox): Purine synthesis
Organism: Morganella morganii
13 reactions and 14 genes.

reaction | equation | compartment | EC | gene rule | PMID
adenylsuccinate lyase | N6-(1,2-Dicarboxyethyl)-AMP <-> AMP + Fumarate | cytosol | 4.3.2.2 | 1124991.3.peg.2973 or 1124991.3.peg.341 | -
adenylosuccinate lyase | (S)-2-[5-Amino-1-(5-phospho-D-ribosyl)imidazole-4-carboxamido]succinate <-> 5-Amino-1-(5-Phospho-D-ribosyl)imidazole-4-carboxamide + Fumarate | cytosol | 4.3.2.2 | 1124991.3.peg.2973 or 1124991.3.peg.341 | -
Phosphoribosylaminoimidazolecarboxamide Formyltransferase | 10-Formyltetrahydrofolate + 5-Amino-1-(5-Phospho-D-ribosyl)imidazole-4-carboxamide <-> 5-Formamido-1-(5-phospho-D-ribosyl)imidazole-4-carboxamide + 5,6,7,8-Tetrahydrofolate | cytosol | 2.1.2.3 | 1124991.3.peg.3375 | -
IMP Cyclohydrolase | Water + IMP <-> 5-Formamido-1-(5-phospho-D-ribosyl)imidazole-4-carboxamide | cytosol | 2.1.2.3, 3.5.4.10 | 1124991.3.peg.3375 | -
Glutamine Phosphoribosyldiphosphate Amidotransferase | L-glutamine + Water + 5-Phospho-alpha-D-ribose 1-diphosphate -> L-glutamate(1-) + Diphosphate + 5-Phospho-beta-D-ribosylamine | cytosol | 2.4.2.14 | 1124991.3.peg.436 | -
phosphoribosylglycinamide synthetase | ATP + Glycine + 5-Phospho-beta-D-ribosylamine -> ADP + N1-(5-Phospho-D-ribosyl)glycinamide + proton + hydrogenphosphate | cytosol | - | 1124991.3.peg.3374 | -
phosphoribosylglycinamide formyltransferase, irreversible | 10-Formyltetrahydrofolate + N1-(5-Phospho-D-ribosyl)glycinamide -> N2-Formyl-N1-(5-phospho-D-ribosyl)glycinamide + proton + 5,6,7,8-Tetrahydrofolate | cytosol | - | 1124991.3.peg.1138 or 1124991.3.peg.511 | -
Phosphoribosylformylglycinamidine Synthase | ATP + N2-Formyl-N1-(5-phospho-D-ribosyl)glycinamide + L-glutamine + Water -> ADP + 2-(Formamido)-N1-(5-phospho-D-ribosyl)acetamidine + L-glutamate(1-) + proton + hydrogenphosphate | cytosol | 6.3.5.3 | 1124991.3.peg.1953 | -
phosphoribosylaminoimidazole synthase | ATP + 2-(Formamido)-N1-(5-phospho-D-ribosyl)acetamidine -> ADP + 5-amino-1-(5-phospho-D-ribosyl)imidazole + 2 proton + hydrogenphosphate | cytosol | 6.3.3.1 | 1124991.3.peg.512 | -
Phosphoribosylaminoimidazole carboxylase | 5-amino-1-(5-phospho-D-ribosyl)imidazole + ATP + Bicarbonate -> 5-amino-1-(5-phospho-D-ribosyl)imidazole-4-carboxylate + ADP + proton + hydrogenphosphate | cytosol | - | 1124991.3.peg.2579 or 1124991.3.peg.2580 | -
phosphoribosylaminoimidazolesuccinocarboxamide synthase | 5-amino-1-(5-phospho-D-ribosyl)imidazole-4-carboxylate + L-aspartate(1-) + ATP -> (S)-2-[5-Amino-1-(5-phospho-D-ribosyl)imidazole-4-carboxamido]succinate + ADP + proton + hydrogenphosphate | cytosol | 6.3.2.6 | 1124991.3.peg.536 | -
GAR transformylase-T | ATP + Formate + N1-(5-Phospho-D-ribosyl)glycinamide -> ADP + N2-Formyl-N1-(5-phospho-D-ribosyl)glycinamide + proton + hydrogenphosphate | cytosol | 2.1.2, 2.1.2.- | g.24411.CDS.1795 | -
Insosine Kinase | ATP + Inosine -> ADP + proton + IMP | cytosol | 2.7.1.73 | g.24411.CDS.1292 | -